Pathway: Ribosome biogenesis in eukaryotes - Microbulbifer sp. A4B17
KEGG pathway mii03008
Organism: Microbulbifer sp. A4B17 (Prokaryotes > Bacteria > other Gammaproteobacteria > Microbulbifer)
Projected from a reference pathway through KEGG orthologs, so not all of it need apply to this organism.
Class: Genetic Information Processing > Translation

[Genes]
BTJ40_15440: ribonuclease III [K03685; EC 3.1.26.3]
BTJ40_01380: oligoribonuclease [K13288; EC 3.1.-.-]
BTJ40_05740: serine protein kinase RIO [K07178; EC 2.7.11.1]
